One subsystem of AAA044D11_SEED_model (celawson87/reverseEcology), a genome-scale metabolic model of an organism or community that the file does not name: 4 reactions and 3 genes.
The model file names no subsystems; reactions are grouped by the subsystem or pathway that their identifiers have in BiGG, VMH, KEGG or MetaCyc, so a group may be only a fragment of its pathway.

reaction | equation | compartment | EC | gene rule | PMID
2-Phospho-4-(cytidine 5'-diphospho)-2-C-methyl-D-erythritol | 2-phospho-4--cytidine5-diphospho-2-C-methyl-D-erythritol ⇌ 2-C-methyl-D-erythritol2-4-cyclodiphosphate + CMP | cytosol_0 | 4.6.1.12 | AAA044D11_CDS_54 | -
di-trans,poly-cis-Decaprenyl-diphosphate:isopentenyl-diphosphate | 7 Isopentenyldiphosphate + trans,trans,cis-Geranylgeranyl diphosphate → Bactoprenyl diphosphate + 7 PPi | cytosol_0 | 2.5.1.31 | AAA044D11_CDS_913 | -
Dimethylallyl-diphosphate:isopentenyl-diphosphate | Isopentenyldiphosphate + DMAPP → PPi + Geranyldiphosphate | cytosol_0 | 2.5.1.1 | unknown gene and AAA044D11_CDS_198 and unknown genes | -
Geranyl-diphosphate:isopentenyl-diphosphate geranyltrans-transferase | Isopentenyldiphosphate + Geranyldiphosphate → PPi + Farnesyldiphosphate | cytosol_0 | 2.5.1.1 | unknown gene and AAA044D11_CDS_198 and unknown genes | -

Subsystem: Terpenoid backbone biosynthesis